The Consensus Genome-Scale Metabolic Model of Yeast (hongzhonglu/digital_cell_course): One carbon pool by folate
Organism: Saccharomyces cerevisiae S288C
11 reactions and 6 genes.

reaction | equation | compartment | EC | gene rule | PMID
5,10-methylenetetrahydrofolate reductase (NADPH) | 5,10-methylenetetrahydrofolate + H+ + NADPH → 5-methyltetrahydrofolate + NADP(+) | cytoplasm | 1.5.1.20 | MET13 [YGL125W] or MET12 [YPL023C] | 21623372
methylenetetrahydrofolate dehydrogenase (NADP) | 5,10-methylenetetrahydrofolate + NADP(+) ⇌ 5,10-methenyl-THF + NADPH | cytoplasm | 1.5.1.5, 3.5.4.9, 6.3.4.3 | ADE3 [YGR204W] | -
methenyltetrahydrofolate cyclohydrolase | 5,10-methenyl-THF + H2O ⇌ 10-formyl-THF + H+ | cytoplasm | 1.5.1.5, 3.5.4.9, 6.3.4.3 | ADE3 [YGR204W] | -
formate-tetrahydrofolate ligase | ATP + formate + THF ⇌ 10-formyl-THF + ADP + phosphate | cytoplasm | 1.5.1.5, 3.5.4.9, 6.3.4.3 | ADE3 [YGR204W] | 10871621, 1916088, 8852837
5-formethyltetrahydrofolate cyclo-ligase | 5-formyltetrahydrofolic acid + ATP → 5,10-methenyl-THF + ADP + phosphate | cytoplasm | 6.3.3.2 | FAU1 [YER183C] | -
formate-tetrahydrofolate ligase | ATP + formate + THF ⇌ 10-formyl-THF + ADP + phosphate | mitochondrion | 1.5.1.5, 3.5.4.9, 6.3.4.3 | MIS1 [YBR084W] | 10871621, 1916088, 8852837
methenyltetrahydrifikate cyclohydrolase | 5,10-methenyl-THF + H2O ⇌ 10-formyl-THF + H+ | mitochondrion | 1.5.1.5, 3.5.4.9, 6.3.4.3 | MIS1 [YBR084W] | -
methylenetetrahydrofolate dehydrogenase (NAD) | 5,10-methylenetetrahydrofolate + NAD → 5,10-methenyl-THF + NADH | cytoplasm | 1.5.1.15 | MTD1 [YKR080W] | -
methylenetetrahydrofolate dehydrogenase (NADP) | 5,10-methylenetetrahydrofolate + NADP(+) ⇌ 5,10-methenyl-THF + NADPH | mitochondrion | 1.5.1.5, 3.5.4.9, 6.3.4.3 | MIS1 [YBR084W] | 10871621, 1916088, 8852837
5-formethyltetrahydrofolate cyclo-ligase | 5-formyltetrahydrofolic acid + ATP → 5,10-methenyl-THF + ADP + phosphate | mitochondrion | - | FAU1 [YER183C] | -
5-formyltetrahydrofolate:10-formyltetrahydrofolate isomerase | 5-formyltetrahydrofolic acid + ATP + H2O → 10-formyl-THF + ADP + H+ + phosphate | cytoplasm | - | FAU1 [YER183C] | -